One subsystem of Gut microbiome atlas model msp_0458, a genome-scale metabolic model of Catenibacterium mitsuokai (metagenomic species pangenome msp_0458): 5 reactions.
The model file names no subsystems; reactions are grouped by the subsystem or pathway that their identifiers have in BiGG, VMH, KEGG or MetaCyc, so a group may be only a fragment of its pathway.

reaction | equation | compartment | EC | gene rule | PMID
butyraldehyde:NAD+ oxidoreductase (CoA-acetylating) | NAD + CoA + Butanal => NADH + H+ + Butyryl-CoA | cytosol | 1.2.1.10, 1.2.1.57 | - | -
(S,S)-Butane-2,3-diol:NAD+ oxidoreductase | NADH + H+ + ACTN => NAD + (S,S)-2,3-Butanediol | cytosol | 1.1.1.76 | - | -
rxn02768 | H2O + Glutaconyl-1-CoA <=> 2-Hydroxyglutaryl-CoA | cytosol | 4.2.1.- | - | -
(E)-Glutaconate CoA-transferase | Acetyl-CoA + 2-Hydroxyglutarate <=> Acetate + 2-Hydroxyglutaryl-CoA | cytosol | 2.8.3.12 | - | -
3-Butyn-1-al:NAD+ oxidoreductase | H2O + NAD + 3-Butyn-1-al => NADH + 2 H+ + 3-Butynoate | cytosol | 1.2.1.3 | - | -

Subsystem: Butanoate metabolism